One subsystem of EMBL GEMs Paludibacter propionicigenes WB4, a genome-scale metabolic model of Paludibacter propionicigenes WB4: 9 reactions and 10 genes.
The model file names no subsystems; reactions are grouped by the subsystem or pathway that their identifiers have in BiGG, VMH, KEGG or MetaCyc, so a group may be only a fragment of its pathway.

- 2 H+ [cytosol] + 0.5 O2 [cytosol] + Ubiquinol-8 [cytosol] → H2O [cytosol] + Ubiquinone-8 [cytosol] + 2 H+ [periplasm]. Cytochrome oxidase bd (ubiquinol-8: 2 protons) (periplasm), encoded by WP_013445364.1 and WP_041620359.1.
- D-Lactate + Ubiquinone-8 → Pyruvate + Ubiquinol-8 in the cytosol. D-lactate dehydrogenase, no gene assigned.
- H+ + Nicotinamide adenine dinucleotide - reduced + Ubiquinone-8 → Nicotinamide adenine dinucleotide + Ubiquinol-8 in the cytosol. NADH dehydrogenase (ubiquinone-8 ), encoded by WP_013443892.1 or WP_013444205.1.
- H+ + Nicotinamide adenine dinucleotide phosphate - reduced + Ubiquinone → Nicotinamide adenine dinucleotide phosphate + Ubiquinol in the cytosol. QRr, encoded by WP_013444326.1.
- H+ + Nicotinamide adenine dinucleotide phosphate - reduced + Oxidized thioredoxin → Nicotinamide adenine dinucleotide phosphate + Reduced thioredoxin in the cytosol. Thioredoxin reductase (NADPH) (EC 1.8.1.9), encoded by WP_013443737.1 or WP_013444105.1 or WP_013445034.1 or WP_013446032.1 or (WP_013443737.1 and WP_013444105.1) or (WP_013443737.1 and WP_013445034.1) or (WP_013443737.1 and WP_013445299.1).
- 2 H+ [cytosol] + Menaquinol 8 [cytosol] + 0.5 O2 [cytosol] → H2O [cytosol] + Menaquinone 8 [cytosol] + 2 H+ [periplasm]. Cytochrome oxidase bd (menaquinol-8: 2 protons) (periplasm), encoded by WP_013445364.1 and WP_041620359.1.
- H+ + Menaquinone 8 + Nicotinamide adenine dinucleotide - reduced → Menaquinol 8 + Nicotinamide adenine dinucleotide in the cytosol. NADH dehydrogenase (menaquinone-8 & 0 protons), encoded by WP_013444205.1.
- 2-Demethylmenaquinone 8 + H+ + Nicotinamide adenine dinucleotide - reduced → 2-Demethylmenaquinol 8 + Nicotinamide adenine dinucleotide in the cytosol. NADH dehydrogenase (demethylmenaquinone-8 & 0 protons), encoded by WP_013444205.1.
- 2-Demethylmenaquinol 8 [cytosol] + 2 H+ [periplasm] + Thiosulfate [periplasm] → 2-Demethylmenaquinone 8 [cytosol] + 2 H+ [cytosol] + Hydrogen sulfide [periplasm] + Sulfite [periplasm]. Thiosulfate Dehydrogenase Demethylmenaquinol 8  periplasm, no gene assigned.

Genes: WP_013445364.1, WP_041620359.1, WP_013444205.1, WP_013443892.1, WP_013444326.1, WP_013443737.1, WP_013444105.1, WP_013445034.1, WP_013446032.1, WP_013445299.1

Subsystem: Oxidative Phosphorylation